Succinivibrio_dextrinosolvens (ChildrenGutMicrobialGEMs): Exchange and demand reactions
Organism: Succinivibrio dextrinosolvens
107 reactions.

Boundary reactions, cytosol, enters the system: Protein biosynthesis; DNA replication; RNA transcription.
Boundary reactions, cytosol, both ways: 4-5-dihydroxy-2-3-pentanedione; glycogen(n-1); S-Adenosyl-4-methylthio-2-oxobutanoate; Biomass.
Boundary reactions, extracellular, both ways: Thyminose; Mg; H+; L-methionine R-oxide; Na+; L-Glutamate; Inosine; methanesulfonate; Sulfate; Fumarate; Spermidine; Dulcose; Sulfoacetate; Guanosine; K+; L-Methionine; XAN; D-Glucose; D-Fructose; hexanesulfonate; Deoxyinosine; Salicin; Deoxyadenosine; D-Ribose; L-Proline; Maltohexaose; D-Mannitol; Phosphate; Xylose; Taurine; Sorbitol; GLCN; NH3; L-Arabinose; L-Glutamine; HYXN; L-Serine; Succinate; PAN; Fe2+; Cytidine; Deoxyguanosine; Isethionate; Cl-; GLUM; Zn2+; Uridine; Melibiose; PPi; Thymidine; ethanesulfonate; Cd2+; Amylotriose; L-Methionine S-oxide; L-Cysteate; Hg2+; butanesulfonate; MOPS; N-Acetyl-D-glucosamine; Deoxyuridine; Galactose; Cbl; Glycine; Uracil; Cu2+; Pb; Adenosine; Co2+; TRHL; D-Mannose; Sucrose; Maltose; Urea; Putrescine; D-Methionine; Ursin; Deoxycytidine; fe3; H2O; CO2; L-Leucine; L-Arginine; 5-Methylthio-D-ribose; ddca; L-Phenylalanine; L-Alanine; L-Histidine; L-Tyrosine; H2O2; Ca2+; L-Lysine; ocdca; Myristic acid; L-Tryptophan; L-Threonine; L-Isoleucine; L-Aspartate; L-Cysteine; Mn2+.
Boundary reactions, extracellular, leaves the system: O2.